Metabolic pathways - Klebsiella sp. M5al (part 2 of 11)
KEGG pathway klm01100
Organism: Klebsiella sp. M5al (Prokaryotes > Bacteria > Enterobacteria > Klebsiella)
Genes are placed on KEGG's reference pathway by orthology. The organism may not use every step.
Only part of this genome's gene assignments is listed here.

De novo purine biosynthesis, PRPP + glutamine => IMP (module M00048, complete in this genome)
8) 1-(5-Phospho-D-ribosyl)-5-amino-4-imidazolecarboxylate <=> 1-(5'-Phosphoribosyl)-5-amino-4-(N-succinocarboxamide)-imidazole. ATP + 1-(5-Phospho-D-ribosyl)-5-amino-4-imidazolecarboxylate + L-Aspartate <=> ADP + Orthophosphate + 1-(5'-Phosphoribosyl)-5-amino-4-(N-succinocarboxamide)-imidazole (R04591, EC 6.3.2.6). Catalysed by phosphoribosylaminoimidazole-succinocarboxamide synthase: BWI76_20895.
9) 1-(5'-Phosphoribosyl)-5-amino-4-(N-succinocarboxamide)-imidazole <=> 1-(5'-Phosphoribosyl)-5-amino-4-imidazolecarboxamide. 1-(5'-Phosphoribosyl)-5-amino-4-(N-succinocarboxamide)-imidazole <=> Fumarate + 1-(5'-Phosphoribosyl)-5-amino-4-imidazolecarboxamide (R04559, EC 4.3.2.2). Catalysed by adenylosuccinate lyase: BWI76_11305.
10) 1-(5'-Phosphoribosyl)-5-amino-4-imidazolecarboxamide <=> 1-(5'-Phosphoribosyl)-5-formamido-4-imidazolecarboxamide. 10-Formyltetrahydrofolate + 1-(5'-Phosphoribosyl)-5-amino-4-imidazolecarboxamide <=> Tetrahydrofolate + 1-(5'-Phosphoribosyl)-5-formamido-4-imidazolecarboxamide (R04560, EC 2.1.2.3). Catalysed by phosphoribosylaminoimidazolecarboxamide formyltransferase / IMP cyclohydrolase: BWI76_01615.
11) 1-(5'-Phosphoribosyl)-5-formamido-4-imidazolecarboxamide <=> IMP. IMP + H2O <=> 1-(5'-Phosphoribosyl)-5-formamido-4-imidazolecarboxamide (R01127, EC 3.5.4.10). Catalysed by phosphoribosylaminoimidazolecarboxamide formyltransferase / IMP cyclohydrolase: BWI76_01615.

Pentose phosphate pathway (Pentose phosphate cycle) (module M00004, complete in this genome)
1) beta-D-Glucose 6-phosphate <=> D-Glucono-1,5-lactone 6-phosphate. beta-D-Glucose 6-phosphate + NADP+ <=> D-Glucono-1,5-lactone 6-phosphate + NADPH + H+ (R02736, EC 1.1.1.363, 1.1.1.49). Catalysed by glucose-6-phosphate 1-dehydrogenase: BWI76_18105. Alternatively: beta-D-Glucose 6-phosphate + NAD+ <=> D-Glucono-1,5-lactone 6-phosphate + NADH + H+ (R10907, EC 1.1.1.363). Catalysed by glucose-6-phosphate 1-dehydrogenase: BWI76_18105.
2) D-Glucono-1,5-lactone 6-phosphate <=> 6-Phospho-D-gluconate. D-Glucono-1,5-lactone 6-phosphate + H2O <=> 6-Phospho-D-gluconate (R02035, EC 3.1.1.31). Catalysed by 6-phosphogluconolactonase: BWI76_02900, BWI76_08665.
3) 6-Phospho-D-gluconate <=> D-Ribulose 5-phosphate. 6-Phospho-D-gluconate + NADP+ <=> D-Ribulose 5-phosphate + CO2 + NADPH + H+ (R01528, EC 1.1.1.44). Catalysed by 6-phosphogluconate dehydrogenase: BWI76_19025. Alternatively: 6-Phospho-D-gluconate + NAD+ <=> D-Ribulose 5-phosphate + CO2 + NADH + H+ (R10221, EC 1.1.1.343). Catalysed by 6-phosphogluconate dehydrogenase: BWI76_19025.
4) D-Ribulose 5-phosphate <=> D-Xylulose 5-phosphate (R01529, EC 5.1.3.1). Catalysed by ribulose-phosphate 3-epimerase: BWI76_26070.
5) From the product of step 3: D-Ribulose 5-phosphate <=> D-Ribose 5-phosphate. D-Ribose 5-phosphate <=> D-Ribulose 5-phosphate (R01056, EC 5.3.1.6). Catalysed by ribose 5-phosphate isomerase A: BWI76_23925; ribose 5-phosphate isomerase B: BWI76_02175.
6) D-Ribose 5-phosphate + D-Xylulose 5-phosphate <=> Sedoheptulose 7-phosphate + D-Glyceraldehyde 3-phosphate. Sedoheptulose 7-phosphate + D-Glyceraldehyde 3-phosphate <=> D-Ribose 5-phosphate + D-Xylulose 5-phosphate (R01641, EC 2.2.1.1). Catalysed by transketolase: BWI76_07680, BWI76_07685, BWI76_08905, BWI76_08910, BWI76_09705, BWI76_09710, BWI76_20245, BWI76_20250, BWI76_20835, BWI76_24015.
7) Sedoheptulose 7-phosphate + D-Glyceraldehyde 3-phosphate <=> D-Erythrose 4-phosphate + D-Fructose 6-phosphate (R08575, EC 2.2.1.2). Catalysed by transaldolase: BWI76_04270.
8) D-Erythrose 4-phosphate + D-Xylulose 5-phosphate <=> D-Fructose 6-phosphate + D-Glyceraldehyde 3-phosphate. D-Fructose 6-phosphate + D-Glyceraldehyde 3-phosphate <=> D-Erythrose 4-phosphate + D-Xylulose 5-phosphate (R01067, EC 2.2.1.1). Catalysed by transketolase: BWI76_07680, BWI76_07685, BWI76_08905, BWI76_08910, BWI76_09705, BWI76_09710, BWI76_20245, BWI76_20250, BWI76_20835, BWI76_24015.
9) D-Fructose 6-phosphate <=> alpha-D-Glucose 6-phosphate. alpha-D-Glucose 6-phosphate <=> D-Fructose 6-phosphate (R13199, EC 5.3.1.9). Catalysed by glucose-6-phosphate isomerase: BWI76_01800.
10) alpha-D-Glucose 6-phosphate <=> beta-D-Glucose 6-phosphate (R02739, EC 5.1.3.15, 5.3.1.9). Catalysed by glucose-6-phosphate 1-epimerase: BWI76_11500; glucose-6-phosphate isomerase: BWI76_01800.

Valine/isoleucine biosynthesis, pyruvate => valine / 2-oxobutanoate => isoleucine (module M00019, complete in this genome)
1) Pyruvate <=> (S)-2-Acetolactate. (S)-2-Acetolactate + CO2 <=> 2 Pyruvate (R00226, EC 2.2.1.6). Catalysed by acetolactate synthase I/II/III large subunit: BWI76_00960, BWI76_02035, BWI76_04695, BWI76_12900, BWI76_16750, BWI76_27815; acetolactate synthase I/III small subunit: BWI76_04700, BWI76_27810; acetolactate synthase II small subunit: BWI76_00965.
2) (S)-2-Acetolactate <=> 3-Hydroxy-3-methyl-2-oxobutanoic acid (R05071, EC 1.1.1.86). Catalysed by ketol-acid reductoisomerase: BWI76_00990.
3) 3-Hydroxy-3-methyl-2-oxobutanoic acid => (R)-2,3-Dihydroxy-3-methylbutanoate. (R)-2,3-Dihydroxy-3-methylbutanoate + NADP+ <=> 3-Hydroxy-3-methyl-2-oxobutanoic acid + NADPH + H+ (R04440, EC 1.1.1.86). Catalysed by ketol-acid reductoisomerase: BWI76_00990.
Alternative to steps 2-3: (S)-2-Acetolactate => (R)-2,3-Dihydroxy-3-methylbutanoate. (R)-2,3-Dihydroxy-3-methylbutanoate + NADP+ <=> (S)-2-Acetolactate + NADPH + H+ (R04439, EC 1.1.1.86). Catalysed by ketol-acid reductoisomerase: BWI76_00990.
4) (R)-2,3-Dihydroxy-3-methylbutanoate <=> 3-Methyl-2-oxobutanoic acid. (R)-2,3-Dihydroxy-3-methylbutanoate <=> 3-Methyl-2-oxobutanoic acid + H2O (R04441, EC 4.2.1.9). Catalysed by dihydroxy-acid dehydratase: BWI76_00975.
5) 3-Methyl-2-oxobutanoic acid <=> L-Valine. L-Valine + 2-Oxoglutarate <=> 3-Methyl-2-oxobutanoic acid + L-Glutamate (R01214, EC 2.6.1.42). Catalysed by branched-chain amino acid aminotransferase: BWI76_00970, BWI76_10365.
6) New starting compound: 2-Oxobutanoate <=> (S)-2-Aceto-2-hydroxybutanoate. Pyruvate + 2-Oxobutanoate <=> (S)-2-Aceto-2-hydroxybutanoate + CO2 (R08648, EC 2.2.1.6). Catalysed by acetolactate synthase I/II/III large subunit: BWI76_00960, BWI76_02035, BWI76_04695, BWI76_12900, BWI76_16750, BWI76_27815; acetolactate synthase I/III small subunit: BWI76_04700, BWI76_27810; acetolactate synthase II small subunit: BWI76_00965.
7) (S)-2-Aceto-2-hydroxybutanoate <=> (R)-3-Hydroxy-3-methyl-2-oxopentanoate (R05069, EC 1.1.1.86). Catalysed by ketol-acid reductoisomerase: BWI76_00990.
8) (R)-3-Hydroxy-3-methyl-2-oxopentanoate => (R)-2,3-Dihydroxy-3-methylpentanoate. (R)-2,3-Dihydroxy-3-methylpentanoate + NADP+ <=> (R)-3-Hydroxy-3-methyl-2-oxopentanoate + NADPH + H+ (R05068, EC 1.1.1.86). Catalysed by ketol-acid reductoisomerase: BWI76_00990.
9) (R)-2,3-Dihydroxy-3-methylpentanoate <=> (S)-3-Methyl-2-oxopentanoic acid. (R)-2,3-Dihydroxy-3-methylpentanoate <=> (S)-3-Methyl-2-oxopentanoic acid + H2O (R05070, EC 4.2.1.9). Catalysed by dihydroxy-acid dehydratase: BWI76_00975.
10) (S)-3-Methyl-2-oxopentanoic acid <=> L-Isoleucine. L-Isoleucine + 2-Oxoglutarate <=> (S)-3-Methyl-2-oxopentanoic acid + L-Glutamate (R02199, EC 2.6.1.42). Catalysed by branched-chain amino acid aminotransferase: BWI76_00970, BWI76_10365.

Methionine salvage pathway (module M00034, complete in this genome)
1) L-Methionine <=> S-Adenosyl-L-methionine. Orthophosphate + Diphosphate + S-Adenosyl-L-methionine <=> ATP + L-Methionine + H2O (R00177, EC 2.5.1.6). Catalysed by S-adenosylmethionine synthetase: BWI76_24050.
2) S-Adenosyl-L-methionine <=> S-Adenosylmethioninamine. S-Adenosyl-L-methionine + H+ <=> S-Adenosylmethioninamine + CO2 (R00178, EC 4.1.1.50). Catalysed by S-adenosylmethionine decarboxylase: BWI76_04920.
3) S-Adenosylmethioninamine <=> 5'-Methylthioadenosine. S-Adenosylmethioninamine + Putrescine <=> 5'-Methylthioadenosine + Spermidine (R01920, EC 2.5.1.16). Catalysed by spermidine synthase: BWI76_04925.
4) 5'-Methylthioadenosine <=> 5-Methylthio-D-ribose. 5'-Methylthioadenosine + H2O <=> Adenine + 5-Methylthio-D-ribose (R01401, EC 3.2.2.9). Catalysed by adenosylhomocysteine nucleosidase: BWI76_05170.
5) 5-Methylthio-D-ribose <=> S-Methyl-5-thio-D-ribose 1-phosphate. ATP + 5-Methylthio-D-ribose <=> ADP + S-Methyl-5-thio-D-ribose 1-phosphate (R04143, EC 2.7.1.100). Catalysed by 5-methylthioribose kinase: BWI76_07820.
Alternative to steps 4-5: 5'-Methylthioadenosine <=> S-Methyl-5-thio-D-ribose 1-phosphate. 5'-Methylthioadenosine + Orthophosphate <=> Adenine + S-Methyl-5-thio-D-ribose 1-phosphate (R01402, EC 2.4.2.28). Catalysed by purine-nucleoside/S-methyl-5'-thioadenosine phosphorylase / adenosine deaminase: BWI76_16890, BWI76_21445.
6) S-Methyl-5-thio-D-ribose 1-phosphate <=> S-Methyl-5-thio-D-ribulose 1-phosphate (R04420, EC 5.3.1.23). Catalysed by methylthioribose-1-phosphate isomerase: BWI76_07825.
7) S-Methyl-5-thio-D-ribulose 1-phosphate <=> 2,3-Diketo-5-methylthiopentyl-1-phosphate. S-Methyl-5-thio-D-ribulose 1-phosphate <=> 2,3-Diketo-5-methylthiopentyl-1-phosphate + H2O (R07392, EC 4.2.1.109). Catalysed by methylthioribulose-1-phosphate dehydratase: BWI76_07865.
8) 2,3-Diketo-5-methylthiopentyl-1-phosphate <=> 2-Hydroxy-3-keto-5-methylthiopentenyl-1-phosphate. Reaction R07393.
9) 2-Hydroxy-3-keto-5-methylthiopentenyl-1-phosphate <=> 1,2-Dihydroxy-5-(methylthio)pent-1-en-3-one. Reaction R07394.
Alternative to steps 8-9: 2,3-Diketo-5-methylthiopentyl-1-phosphate <=> 1,2-Dihydroxy-5-(methylthio)pent-1-en-3-one. 2,3-Diketo-5-methylthiopentyl-1-phosphate + H2O <=> 1,2-Dihydroxy-5-(methylthio)pent-1-en-3-one + Orthophosphate (R07395, EC 3.1.3.77). Catalysed by enolase-phosphatase E1: BWI76_07915.
10) 1,2-Dihydroxy-5-(methylthio)pent-1-en-3-one <=> 4-Methylthio-2-oxobutanoic acid. 1,2-Dihydroxy-5-(methylthio)pent-1-en-3-one + Oxygen <=> 4-Methylthio-2-oxobutanoic acid + Formate (R07364, EC 1.13.11.54). Catalysed by 1,2-dihydroxy-3-keto-5-methylthiopentene dioxygenase: BWI76_07910.
11) 4-Methylthio-2-oxobutanoic acid <=> L-Methionine. 4-Methylthio-2-oxobutanoic acid + L-Glutamate <=> L-Methionine + 2-Oxoglutarate (R07396, EC 2.6.1.57). Catalysed by aromatic-amino-acid transaminase: BWI76_01925.

Heme biosynthesis, plants and bacteria, glutamate => heme (module M00121, complete in this genome)
1) L-Glutamate <=> L-Glutamyl-tRNA(Glu). tRNA(Glu) + L-Glutamate + ATP <=> L-Glutamyl-tRNA(Glu) + Diphosphate + AMP (R05578, EC 6.1.1.17). Catalysed by glutamyl-tRNA synthetase: BWI76_20570.
2) L-Glutamyl-tRNA(Glu) <=> (S)-4-Amino-5-oxopentanoate. L-Glutamyl-tRNA(Glu) + NADPH + H+ <=> (S)-4-Amino-5-oxopentanoate + tRNA(Glu) + NADP+ (R04109, EC 1.2.1.70). Catalysed by glutamyl-tRNA reductase: BWI76_17440.
3) (S)-4-Amino-5-oxopentanoate <=> 5-Aminolevulinate. 5-Aminolevulinate <=> (S)-4-Amino-5-oxopentanoate (R02272, EC 5.4.3.8). Catalysed by glutamate-1-semialdehyde 2,1-aminomutase: BWI76_05145.
4) 5-Aminolevulinate <=> Porphobilinogen. 2 5-Aminolevulinate <=> Porphobilinogen + 2 H2O (R00036, EC 4.2.1.24). Catalysed by porphobilinogen synthase: BWI76_06090.
5) Porphobilinogen <=> Hydroxymethylbilane. 4 Porphobilinogen + H2O <=> Hydroxymethylbilane + 4 Ammonia (R00084, EC 2.5.1.61). Catalysed by hydroxymethylbilane synthase: BWI76_01180.
6) Hydroxymethylbilane <=> Uroporphyrinogen III. Hydroxymethylbilane <=> Uroporphyrinogen III + H2O (R03165, EC 4.2.1.75). Catalysed by uroporphyrinogen-III synthase: BWI76_01175.
7) Uroporphyrinogen III <=> Coproporphyrinogen III. Uroporphyrinogen III <=> Coproporphyrinogen III + 4 CO2 (R03197, EC 4.1.1.37). Catalysed by uroporphyrinogen decarboxylase: BWI76_01570.
8) Coproporphyrinogen III <=> Protoporphyrinogen IX. Coproporphyrinogen III + Oxygen <=> Protoporphyrinogen IX + 2 CO2 + 2 H2O (R03220, EC 1.3.3.3). Catalysed by coproporphyrinogen III oxidase: BWI76_20740. Alternatively: Coproporphyrinogen III + 2 S-Adenosyl-L-methionine <=> Protoporphyrinogen IX + 2 CO2 + 2 L-Methionine + 2 5'-Deoxyadenosine (R06895, EC 1.3.98.3). Catalysed by oxygen-independent coproporphyrinogen III oxidase: BWI76_00380.
9) Protoporphyrinogen IX <=> Protoporphyrin. Protoporphyrinogen IX + 3 Quinone <=> Protoporphyrin + 3 Hydroquinone (R09489, EC 1.3.5.3). Catalysed by menaquinone-dependent protoporphyrinogen oxidase: hemG (BWI76_01390).
10) Protoporphyrin <=> Heme. Protoporphyrin + Fe2+ <=> Heme + 2 H+ (R00310, EC 4.98.1.1). Catalysed by protoporphyrin/coproporphyrin ferrochelatase: BWI76_06845.

Histidine biosynthesis, PRPP => histidine (module M00026, complete in this genome)
1) 5-Phospho-alpha-D-ribose 1-diphosphate <=> 1-(5-Phospho-D-ribosyl)-ATP. 1-(5-Phospho-D-ribosyl)-ATP + Diphosphate <=> ATP + 5-Phospho-alpha-D-ribose 1-diphosphate (R01071, EC 2.4.2.17). Catalysed by ATP phosphoribosyltransferase: BWI76_18920.
2) 1-(5-Phospho-D-ribosyl)-ATP <=> Phosphoribosyl-AMP. 1-(5-Phospho-D-ribosyl)-ATP + H2O <=> Phosphoribosyl-AMP + Diphosphate (R04035, EC 3.6.1.31). Catalysed by phosphoribosyl-AMP cyclohydrolase / phosphoribosyl-ATP pyrophosphohydrolase: BWI76_18955.
3) Phosphoribosyl-AMP <=> 5-(5-Phospho-D-ribosylaminoformimino)-1-(5-phosphoribosyl)-imidazole-4-carboxamide. Phosphoribosyl-AMP + H2O <=> 5-(5-Phospho-D-ribosylaminoformimino)-1-(5-phosphoribosyl)-imidazole-4-carboxamide (R04037, EC 3.5.4.19). Catalysed by phosphoribosyl-AMP cyclohydrolase / phosphoribosyl-ATP pyrophosphohydrolase: BWI76_18955.
4) 5-(5-Phospho-D-ribosylaminoformimino)-1-(5-phosphoribosyl)-imidazole-4-carboxamide <=> N-(5'-Phospho-D-1'-ribulosylformimino)-5-amino-1-(5''-phospho-D-ribosyl)-4-imidazolecarboxamide (R04640, EC 5.3.1.16). Catalysed by phosphoribosylformimino-5-aminoimidazole carboxamide ribotide isomerase: BWI76_18945.
5) N-(5'-Phospho-D-1'-ribulosylformimino)-5-amino-1-(5''-phospho-D-ribosyl)-4-imidazolecarboxamide <=> D-erythro-1-(Imidazol-4-yl)glycerol 3-phosphate. N-(5'-Phospho-D-1'-ribulosylformimino)-5-amino-1-(5''-phospho-D-ribosyl)-4-imidazolecarboxamide + L-Glutamine <=> D-erythro-1-(Imidazol-4-yl)glycerol 3-phosphate + 1-(5'-Phosphoribosyl)-5-amino-4-imidazolecarboxamide + L-Glutamate (R04558, EC 4.3.2.10). Catalysed by imidazole glycerol-phosphate synthase subunit HisF: BWI76_18950; imidazole glycerol-phosphate synthase subunit HisH: BWI76_18940.
6) D-erythro-1-(Imidazol-4-yl)glycerol 3-phosphate <=> 3-(Imidazol-4-yl)-2-oxopropyl phosphate. D-erythro-1-(Imidazol-4-yl)glycerol 3-phosphate <=> 3-(Imidazol-4-yl)-2-oxopropyl phosphate + H2O (R03457, EC 4.2.1.19). Catalysed by imidazoleglycerol-phosphate dehydratase / histidinol-phosphatase: BWI76_18935.
7) 3-(Imidazol-4-yl)-2-oxopropyl phosphate <=> L-Histidinol phosphate. L-Histidinol phosphate + 2-Oxoglutarate <=> 3-(Imidazol-4-yl)-2-oxopropyl phosphate + L-Glutamate (R03243, EC 2.6.1.9). Catalysed by histidinol-phosphate aminotransferase: BWI76_18930.
8) L-Histidinol phosphate <=> L-Histidinol. L-Histidinol phosphate + H2O <=> L-Histidinol + Orthophosphate (R03013, EC 3.1.3.15). Catalysed by imidazoleglycerol-phosphate dehydratase / histidinol-phosphatase: BWI76_18935.
9) L-Histidinol <=> L-Histidinal. L-Histidinol + NAD+ <=> L-Histidinal + NADH + H+ (R03012, EC 1.1.1.23). Catalysed by histidinol dehydrogenase: BWI76_18925.
10) L-Histidinal <=> L-Histidine. L-Histidinal + H2O + NAD+ <=> L-Histidine + NADH + H+ (R01163, EC 1.1.1.23). Catalysed by histidinol dehydrogenase: BWI76_18925.

KDO2-lipid A biosynthesis, Raetz pathway, LpxL-LpxM type (module M00060, complete in this genome)
1) UDP-N-acetyl-alpha-D-glucosamine <=> UDP-3-O-(3-hydroxytetradecanoyl)-N-acetylglucosamine. (3R)-3-Hydroxytetradecanoyl-[acyl-carrier protein] + UDP-N-acetyl-alpha-D-glucosamine <=> Acyl-carrier protein + UDP-3-O-(3-hydroxytetradecanoyl)-N-acetylglucosamine (R04567, EC 2.3.1.129). Catalysed by UDP-N-acetylglucosamine acyltransferase: BWI76_05275.
2) UDP-3-O-(3-hydroxytetradecanoyl)-N-acetylglucosamine <=> UDP-3-O-(3-hydroxytetradecanoyl)-D-glucosamine. UDP-3-O-(3-hydroxytetradecanoyl)-N-acetylglucosamine + H2O <=> UDP-3-O-(3-hydroxytetradecanoyl)-D-glucosamine + Acetate (R04587, EC 3.5.1.108). Catalysed by UDP-3-O-[3-hydroxymyristoyl] N-acetylglucosamine deacetylase: BWI76_04790.
3) UDP-3-O-(3-hydroxytetradecanoyl)-D-glucosamine <=> UDP-2,3-bis(3-hydroxytetradecanoyl)glucosamine. UDP-3-O-(3-hydroxytetradecanoyl)-D-glucosamine + (3R)-3-Hydroxytetradecanoyl-[acyl-carrier protein] <=> UDP-2,3-bis(3-hydroxytetradecanoyl)glucosamine + Acyl-carrier protein (R04550, EC 2.3.1.191). Catalysed by UDP-3-O-[3-hydroxymyristoyl] glucosamine N-acyltransferase: BWI76_03260, lpxD (BWI76_05265).
4) UDP-2,3-bis(3-hydroxytetradecanoyl)glucosamine <=> Lipid X. UDP-2,3-bis(3-hydroxytetradecanoyl)glucosamine + H2O <=> UMP + Lipid X (R04549, EC 3.6.1.54). Catalysed by UDP-2,3-diacylglucosamine hydrolase: BWI76_07080.
5) UDP-2,3-bis(3-hydroxytetradecanoyl)glucosamine + Lipid X <=> Lipid A disaccharide. UDP-2,3-bis(3-hydroxytetradecanoyl)glucosamine + Lipid X <=> UDP + Lipid A disaccharide (R04606, EC 2.4.1.182). Catalysed by lipid-A-disaccharide synthase: BWI76_05280.
6) Lipid A disaccharide <=> 2,3,2'3'-Tetrakis(3-hydroxytetradecanoyl)-D-glucosaminyl-1,6-beta-D-glucosamine 1,4'-bisphosphate. ATP + Lipid A disaccharide <=> ADP + 2,3,2'3'-Tetrakis(3-hydroxytetradecanoyl)-D-glucosaminyl-1,6-beta-D-glucosamine 1,4'-bisphosphate (R04657, EC 2.7.1.130). Catalysed by tetraacyldisaccharide 4'-kinase: BWI76_09800.
7) 2,3,2'3'-Tetrakis(3-hydroxytetradecanoyl)-D-glucosaminyl-1,6-beta-D-glucosamine 1,4'-bisphosphate <=> 3-Deoxy-D-manno-octulosonyl-lipid IV(A). 2,3,2'3'-Tetrakis(3-hydroxytetradecanoyl)-D-glucosaminyl-1,6-beta-D-glucosamine 1,4'-bisphosphate + CMP-3-deoxy-D-manno-octulosonate <=> 3-Deoxy-D-manno-octulosonyl-lipid IV(A) + CMP (R04658, EC 2.4.99.12). Catalysed by 3-deoxy-D-manno-octulosonic-acid transferase: BWI76_27315.
8) 3-Deoxy-D-manno-octulosonyl-lipid IV(A) <=> KDO2-lipid IVA. 3-Deoxy-D-manno-octulosonyl-lipid IV(A) + CMP-3-deoxy-D-manno-octulosonate <=> KDO2-lipid IVA + CMP (R05074, EC 2.4.99.13). Catalysed by 3-deoxy-D-manno-octulosonic-acid transferase: BWI76_27315.
9) KDO2-lipid IVA <=> Lauroyl-KDO2-lipid IV(A). Dodecanoyl-[acyl-carrier protein] + KDO2-lipid IVA <=> Lauroyl-KDO2-lipid IV(A) + Acyl-carrier protein (R05146, EC 2.3.1.241). Catalysed by Kdo2-lipid IVA lauroyltransferase/acyltransferase: BWI76_10960.
10) Lauroyl-KDO2-lipid IV(A) <=> KDO2-lipid A. Tetradecanoyl-[acp] + Lauroyl-KDO2-lipid IV(A) <=> KDO2-lipid A + Acyl-carrier protein (R05075, EC 2.3.1.243). Catalysed by lauroyl-Kdo2-lipid IVA myristoyltransferase: BWI76_18120.

Glycolysis (Embden-Meyerhof pathway), glucose => pyruvate (module M00001, complete in this genome)
1) alpha-D-Glucose <=> alpha-D-Glucose 6-phosphate. ATP + alpha-D-Glucose <=> ADP + alpha-D-Glucose 6-phosphate (R01786, EC 2.7.1.2). Catalysed by glucokinase: BWI76_20510.
2) alpha-D-Glucose 6-phosphate <=> D-Fructose 6-phosphate. Reaction R13199 (BWI76_01800), as in step 9 of module M00004.
3) D-Fructose 6-phosphate <=> D-Fructose 1,6-bisphosphate. ATP + D-Fructose 6-phosphate <=> ADP + D-Fructose 1,6-bisphosphate (R00756, EC 2.7.1.11). Catalysed by 6-phosphofructokinase 1: BWI76_00530, BWI76_00735; 6-phosphofructokinase 2: BWI76_17175.
4) D-Fructose 1,6-bisphosphate <=> Glycerone phosphate + D-Glyceraldehyde 3-phosphate (R01068, EC 4.1.2.13). Catalysed by fructose-bisphosphate aldolase, class II: BWI76_00545, BWI76_23975, BWI76_27560, BWI76_27565; fructose-bisphosphate aldolase, class I: BWI76_19370.
5) Glycerone phosphate <=> D-Glyceraldehyde 3-phosphate. D-Glyceraldehyde 3-phosphate <=> Glycerone phosphate (R01015, EC 5.3.1.1). Catalysed by triosephosphate isomerase (TIM): BWI76_27465.
6) D-Glyceraldehyde 3-phosphate <=> 3-Phospho-D-glyceroyl phosphate. D-Glyceraldehyde 3-phosphate + Orthophosphate + NAD+ <=> 3-Phospho-D-glyceroyl phosphate + NADH + H+ (R01061, EC 1.2.1.12). Catalysed by glyceraldehyde 3-phosphate dehydrogenase (phosphorylating): BWI76_11505, BWI76_12975, BWI76_13215.
7) 3-Phospho-D-glyceroyl phosphate <=> 3-Phospho-D-glycerate. ATP + 3-Phospho-D-glycerate <=> ADP + 3-Phospho-D-glyceroyl phosphate (R01512, EC 2.7.2.3). Catalysed by phosphoglycerate kinase: BWI76_23980.
8) 3-Phospho-D-glycerate <=> 2-Phospho-D-glycerate. 2-Phospho-D-glycerate <=> 3-Phospho-D-glycerate (R01518, EC 5.4.2.11, 5.4.2.12). Catalysed by 2,3-bisphosphoglycerate-dependent phosphoglycerate mutase: gpmA (BWI76_08605); 2,3-bisphosphoglycerate-independent phosphoglycerate mutase: BWI76_27230; 2,3-bisphosphoglycerate-dependent phosphoglycerate mutase: BWI76_04200.
9) 2-Phospho-D-glycerate <=> Phosphoenolpyruvate. 2-Phospho-D-glycerate <=> Phosphoenolpyruvate + H2O (R00658, EC 4.2.1.11). Catalysed by enolase 1/2/3: BWI76_22790.
10) Phosphoenolpyruvate <=> Pyruvate. ATP + Pyruvate <=> ADP + Phosphoenolpyruvate (R00200, EC 2.7.1.40). Catalysed by pyruvate kinase: BWI76_16960, BWI76_18115.

Lysine biosynthesis, succinyl-DAP pathway, aspartate => lysine (module M00016, complete in this genome)
1) L-Aspartate <=> 4-Phospho-L-aspartate. ATP + L-Aspartate <=> ADP + 4-Phospho-L-aspartate (R00480, EC 2.7.2.4). Catalysed by aspartate kinase: BWI76_01790; bifunctional aspartokinase / homoserine dehydrogenase 1: BWI76_04245; bifunctional aspartokinase / homoserine dehydrogenase 2: metL (BWI76_00790).
2) 4-Phospho-L-aspartate <=> L-Aspartate 4-semialdehyde. L-Aspartate 4-semialdehyde + Orthophosphate + NADP+ <=> 4-Phospho-L-aspartate + NADPH + H+ (R02291, EC 1.2.1.11). Catalysed by aspartate-semialdehyde dehydrogenase: BWI76_12880, BWI76_26220.
3) L-Aspartate 4-semialdehyde <=> (2S,4S)-4-Hydroxy-2,3,4,5-tetrahydrodipicolinate. L-Aspartate 4-semialdehyde + Pyruvate <=> (2S,4S)-4-Hydroxy-2,3,4,5-tetrahydrodipicolinate + H2O (R10147, EC 4.3.3.7). Catalysed by 4-hydroxy-tetrahydrodipicolinate synthase: BWI76_00585, BWI76_05685, BWI76_10255, BWI76_15245, BWI76_18305, BWI76_20905.
4) (2S,4S)-4-Hydroxy-2,3,4,5-tetrahydrodipicolinate <=> 2,3,4,5-Tetrahydrodipicolinate. 2,3,4,5-Tetrahydrodipicolinate + NAD+ + H2O <=> (2S,4S)-4-Hydroxy-2,3,4,5-tetrahydrodipicolinate + NADH + H+ (R04198, EC 1.17.1.8). Catalysed by 4-hydroxy-tetrahydrodipicolinate reductase: BWI76_04460. Alternatively: 2,3,4,5-Tetrahydrodipicolinate + NADP+ + H2O <=> (2S,4S)-4-Hydroxy-2,3,4,5-tetrahydrodipicolinate + NADPH + H+ (R04199, EC 1.17.1.8). Catalysed by 4-hydroxy-tetrahydrodipicolinate reductase: BWI76_04460.
5) 2,3,4,5-Tetrahydrodipicolinate <=> N-Succinyl-2-L-amino-6-oxoheptanedioate. Succinyl-CoA + 2,3,4,5-Tetrahydrodipicolinate + H2O <=> CoA + N-Succinyl-2-L-amino-6-oxoheptanedioate (R04365, EC 2.3.1.117). Catalysed by 2,3,4,5-tetrahydropyridine-2,6-dicarboxylate N-succinyltransferase: BWI76_05195.
6) N-Succinyl-2-L-amino-6-oxoheptanedioate <=> N-Succinyl-LL-2,6-diaminoheptanedioate. N-Succinyl-LL-2,6-diaminoheptanedioate + 2-Oxoglutarate <=> N-Succinyl-2-L-amino-6-oxoheptanedioate + L-Glutamate (R04475, EC 2.6.1.17). Catalysed by acetylornithine/N-succinyldiaminopimelate aminotransferase: BWI76_26000.
7) N-Succinyl-LL-2,6-diaminoheptanedioate <=> LL-2,6-Diaminoheptanedioate. N-Succinyl-LL-2,6-diaminoheptanedioate + H2O <=> Succinate + LL-2,6-Diaminoheptanedioate (R02734, EC 3.5.1.18). Catalysed by succinyl-diaminopimelate desuccinylase: BWI76_14620, BWI76_20870.
8) LL-2,6-Diaminoheptanedioate <=> meso-2,6-Diaminoheptanedioate (R02735, EC 5.1.1.7). Catalysed by diaminopimelate epimerase: BWI76_01200.
9) meso-2,6-Diaminoheptanedioate <=> L-Lysine. meso-2,6-Diaminoheptanedioate <=> L-Lysine + CO2 (R00451, EC 4.1.1.20). Catalysed by diaminopimelate decarboxylase: BWI76_23360.

Methionine biosynthesis, aspartate => homoserine => methionine (module M00017, complete in this genome)
1) L-Aspartate <=> 4-Phospho-L-aspartate. Reaction R00480 (BWI76_01790, BWI76_04245, metL), as in step 1 of module M00016.
2) 4-Phospho-L-aspartate <=> L-Aspartate 4-semialdehyde. Reaction R02291 (BWI76_12880, BWI76_26220), as in step 2 of module M00016.
3) L-Aspartate 4-semialdehyde <=> L-Homoserine. L-Homoserine + NAD+ <=> L-Aspartate 4-semialdehyde + NADH + H+ (R01773, EC 1.1.1.3). Catalysed by bifunctional aspartokinase / homoserine dehydrogenase 1: BWI76_04245; bifunctional aspartokinase / homoserine dehydrogenase 2: metL. Alternatively: L-Homoserine + NADP+ <=> L-Aspartate 4-semialdehyde + NADPH + H+ (R01775, EC 1.1.1.3). Catalysed by bifunctional aspartokinase / homoserine dehydrogenase 1: BWI76_04245; bifunctional aspartokinase / homoserine dehydrogenase 2: metL.
4) L-Homoserine <=> O-Succinyl-L-homoserine. Succinyl-CoA + L-Homoserine <=> CoA + O-Succinyl-L-homoserine (R01777, EC 2.3.1.46). Catalysed by homoserine O-succinyltransferase/O-acetyltransferase: BWI76_01655.
5) O-Succinyl-L-homoserine <=> L-Cystathionine. O-Succinyl-L-homoserine + L-Cysteine <=> L-Cystathionine + Succinate (R03260, EC 2.5.1.48). Catalysed by cystathionine gamma-synthase: BWI76_00785.
6) From the product of step 3: L-Homoserine <=> O-Phospho-L-homoserine. ATP + L-Homoserine <=> ADP + O-Phospho-L-homoserine (R01771, EC 2.7.1.39). Catalysed by homoserine kinase: BWI76_04250.
7) O-Phospho-L-homoserine <=> L-Cystathionine. Reaction R13363.
8) L-Cystathionine <=> L-Homocysteine. L-Cystathionine + H2O <=> L-Homocysteine + Ammonia + Pyruvate (R01286, EC 4.4.1.13). Catalysed by cysteine-S-conjugate beta-lyase: BWI76_24285; cysteine-S-conjugate beta-lyase: BWI76_16300.
9) L-Homocysteine <=> L-Methionine. 5-Methyltetrahydrofolate + L-Homocysteine <=> Tetrahydrofolate + L-Methionine (R00946, EC 2.1.1.13). Catalysed by 5-methyltetrahydrofolate--homocysteine methyltransferase: BWI76_01685. Alternatively: 5-Methyltetrahydropteroyltri-L-glutamate + L-Homocysteine <=> Tetrahydropteroyltri-L-glutamate + L-Methionine (R04405, EC 2.1.1.14). Catalysed by 5-methyltetrahydropteroyltriglutamate--homocysteine methyltransferase: BWI76_01280, BWI76_15390.

Cobalamin biosynthesis, cobyrinate a,c-diamide => cobalamin (module M00122, complete in this genome)
1) Cob(II)yrinate a,c diamide <=> Adenosyl cobyrinate a,c diamide. 2 ATP + 2 Cob(II)yrinate a,c diamide + [Reduced NADPH---hemoprotein reductase] <=> 2 Triphosphate + 2 Adenosyl cobyrinate a,c diamide + [Oxidized NADPH---hemoprotein reductase] (R12184, EC 2.5.1.17). Catalysed by cob(I)alamin adenosyltransferase: BWI76_08445, BWI76_11900.
2) Adenosyl cobyrinate a,c diamide <=> Adenosyl cobyrinate hexaamide. Adenosyl cobyrinate a,c diamide + 4 L-Glutamine + 4 ATP + 4 H2O <=> Adenosyl cobyrinate hexaamide + 4 L-Glutamate + 4 Orthophosphate + 4 ADP (R05225, EC 6.3.5.10). Catalysed by adenosylcobyric acid synthase: BWI76_23010.
3) Adenosyl cobyrinate hexaamide <=> Adenosyl cobinamide. ATP + Adenosyl cobyrinate hexaamide + (R)-1-Aminopropan-2-ol <=> ADP + Orthophosphate + Adenosyl cobinamide (R07302, EC 6.3.1.10). Catalysed by adenosylcobinamide-phosphate synthase: BWI76_23085.
4) Adenosyl cobinamide <=> Adenosyl cobinamide phosphate. Adenosyl cobinamide + ATP <=> Adenosyl cobinamide phosphate + ADP (R05221, EC 2.7.1.156). Catalysed by adenosylcobinamide kinase / adenosylcobinamide-phosphate guanylyltransferase: BWI76_23005. Alternatively: Adenosyl cobinamide + GTP <=> Adenosyl cobinamide phosphate + GDP (R06558, EC 2.7.1.156). Catalysed by adenosylcobinamide kinase / adenosylcobinamide-phosphate guanylyltransferase: BWI76_23005.
Alternative to steps 3-4: Adenosyl cobyrinate hexaamide <=> Adenosyl cobinamide phosphate. Adenosyl cobyrinate hexaamide + D-1-Aminopropan-2-ol O-phosphate + ATP <=> Adenosyl cobinamide phosphate + ADP + Orthophosphate (R06529, EC 6.3.1.10). Catalysed by adenosylcobinamide-phosphate synthase: BWI76_23085.
5) Adenosyl cobinamide phosphate <=> Adenosine-GDP-cobinamide. Adenosyl cobinamide phosphate + GTP <=> Adenosine-GDP-cobinamide + Diphosphate (R05222, EC 2.7.7.62). Catalysed by adenosylcobinamide kinase / adenosylcobinamide-phosphate guanylyltransferase: BWI76_23005.
6) New starting compound: Dimethylbenzimidazole <=> N1-(5-Phospho-alpha-D-ribosyl)-5,6-dimethylbenzimidazole. Nicotinate D-ribonucleotide + Dimethylbenzimidazole <=> Nicotinate + N1-(5-Phospho-alpha-D-ribosyl)-5,6-dimethylbenzimidazole + H+ (R04148, EC 2.4.2.21). Catalysed by nicotinate-nucleotide--dimethylbenzimidazole phosphoribosyltransferase: BWI76_23000.
7) N1-(5-Phospho-alpha-D-ribosyl)-5,6-dimethylbenzimidazole <=> alpha-Ribazole. N1-(5-Phospho-alpha-D-ribosyl)-5,6-dimethylbenzimidazole + H2O <=> alpha-Ribazole + Orthophosphate (R04594, EC 3.1.3.73). Catalysed by alpha-ribazole phosphatase: BWI76_08055.
8) Adenosine-GDP-cobinamide + alpha-Ribazole <=> Cobamide coenzyme. Cobamide coenzyme + GMP <=> Adenosine-GDP-cobinamide + alpha-Ribazole (R05223, EC 2.7.8.26). Catalysed by adenosylcobinamide-GDP ribazoletransferase: BWI76_18750.
